One subsystem of KBase model GCF_000007045.1, a genome-scale metabolic model of Streptococcus pneumoniae R6: 10 reactions and 7 genes.
The model file names no subsystems; reactions are grouped by the subsystem or pathway that their identifiers have in BiGG, VMH, KEGG or MetaCyc, so a group may be only a fragment of its pathway.

- CTP + 2-C-methyl-D-erythritol4-phosphate <=> PPi + 4--cytidine5-diphospho-2-C-methyl-D-erythritol in the cytosol. CTP: 2-C-Methyl-D-erythritol 4-phosphate cytidylyltransferase (EC 2.7.7.60), encoded by spr1149. KEGG R05633.
- 2 NADPH + 2 H+ + HMG-CoA => 2 NADP + CoA + Mevalonic acid in the cytosol. (R)-Mevalonate:NADP+ oxidoreductase (CoA acylating) (EC 1.1.1.34), no gene assigned. KEGG R02082.
- ATP + Mevalonic acid <=> ADP + H+ + 5-phosphomevalonate in the cytosol. ATP:(R)-mevalonate 5-phosphotransferase (EC 2.7.1.36), encoded by spr0338. KEGG R02245.
- ATP + H+ + 5-phosphomevalonate <=> ADP + 5-diphosphomevalonate in the cytosol. ATP:(R)-5-phosphomevalonate phosphotransferase (EC 2.7.4.2), encoded by spr0340. KEGG R03245.
- ATP + 5-diphosphomevalonate => ADP + Phosphate + CO2 + Isopentenyldiphosphate in the cytosol. ATP:(R)-5-diphosphomevalonate carboxy-lyase (adding ATP; isopentenyl-diphosphate-forming) (EC 4.1.1.33), encoded by spr0339. KEGG R01121.
- Isopentenyldiphosphate <=> DMAPP in the cytosol. Isopentenyl-diphosphate delta3-delta2-isomerase (EC 5.3.3.2), encoded by spr0341. KEGG R01123.
- Isopentenyldiphosphate + DMAPP => PPi + H+ + Geranyldiphosphate in the cytosol. Dimethylallyl-diphosphate:isopentenyl-diphosphate (EC 2.5.1.1), encoded by spr1087. KEGG R01658.
- Isopentenyldiphosphate + Geranyldiphosphate => PPi + H+ + Farnesyldiphosphate in the cytosol. Geranyl-diphosphate:isopentenyl-diphosphate geranyltrans-transferase (EC 2.5.1.10), encoded by spr1087. KEGG R02003.
- 8 Isopentenyldiphosphate + Farnesyldiphosphate <=> 8 PPi + 8 H+ + Bactoprenyl diphosphate in the cytosol. Undecaprenyl diphosphate synthase (EC 2.5.1.31), encoded by spr0240.
- 3 Isopentenyldiphosphate + Farnesyldiphosphate => 3 PPi + 3 H+ + all-trans-Hexaprenyl diphosphate in the cytosol. (2E,6E)-farnesyl-diphosphate:isopentenyl-diphosphate farnesyltranstransferase (adding 3 isopentenyl units) (EC 2.5.1.83), no gene assigned. KEGG R09245.

Subsystem: Terpenoid backbone biosynthesis